One subsystem of Path2Models BMID000000141226, a genome-scale metabolic model of Desulfovibrio aespoeensis (strain ATCC 700646 / DSM 10631 / Aspo-2): 1 reaction and 6 genes.
The model assigns no subsystems; reactions are grouped by the KEGG pathway of their KEGG reaction, so a group may be only a fragment of its pathway. Arrows are two-way because the pipeline did not curate directions.

1. sedoheptulose-7-phosphate:D-glyceraldehyde-3-phosphate glycolaldehydetransferase, EC 2.2.1.-, 2.2.1.1
   sedoheptulose 7-phosphate(2-) + 1-deoxy-1-imino-D-erythrose 4-phosphate <-> 3-amino-3-deoxy-D-fructose 6-phosphate + D-ribose 5-phosphate  (intracellular)
   Genes: Daes_0076 or Daes_0077 or Daes_1972 or Daes_1973 or Daes_2554 or Daes_3138

Subsystem: Biosynthesis of ansamycins